Pathway: Secondary bile acid biosynthesis - Campylobacter jejuni subsp. jejuni 00-2425
KEGG pathway cjei00121
Organism: Campylobacter jejuni subsp. jejuni 00-2425 (Prokaryotes > Bacteria > Campylobacterota > Campylobacter)
The steps and any description are KEGG's general ones. This genome's genes are matched to them by orthology.
Class: Metabolism > Lipid metabolism

[Genes]
* N135_00852: 7-alpha-hydroxysteroid dehydrogenase [K00076; EC 1.1.1.159]
